Reactions with no subsystem in Neisseria gonorrhoeae FA 1090 (part 1 of 3)
Subsystem of Neisseria_gonorrhoeae_FA_1090_SEED_model (yw595/SEED), a genome-scale metabolic model of Neisseria gonorrhoeae FA 1090. It holds 484 reactions and 175 genes.

reaction | equation | compartment | EC | gene rule | PMID
FE3t4 | fe3 [extracellular] -> fe3 [cytosol] | several | - | peg.1959 and peg.1982 | -
Biomass | 34.7965 H2O + 40.1701 ATP + 0.00449723 NAD + 0.00449723 NADP + 0.00449723 CoA + 0.00449723 FAD + 0.00449723 Pyridoxal phosphate + 0.00449723 S-Adenosyl-L-methionine + 0.256013 L-Glutamate + 0.00449723 Heme + 0.00449723 Mn2+ + 0.595803 Glycine + 0.00449723 Zn2+ + 0.500058 L-Alanine + 0.209101 GTP + 0.333546 L-Lysine + 0.234679 L-Aspartate + 0.00449723 GSH + 0.00449723 Sulfate + 0.288275 L-Arginine + 0.129877 CTP + 0.256013 L-Glutamine + 0.209702 L-Serine + 0.00449723 TPP + 0.00449723 Cu2+ + 0.149341 L-Methionine + 0.140267 UTP + 0.00449723 Ca2+ + 0.0551573 L-Tryptophan + 0.180562 L-Phenylalanine + 0.134251 L-Tyrosine + 0.0889802 L-Cysteine + 0.00449723 Tetrahydrofolate + 0.00449723 Cl- + 0.438657 L-Leucine + 0.0111147 dATP + 0.00449723 Putrescine + 0.0926226 L-Histidine + 0.215426 L-Proline + 0.234679 L-Asparagine + 0.00449723 Co2+ + 0.411598 L-Valine + 0.246647 L-Threonine + 0.00449723 10-Formyltetrahydrofolate + 0.00449723 K+ + 0.00449723 Riboflavin + 0.0123785 dGTP + 0.00449723 Mg_Mg + 0.00449723 Spermidine + 0.282551 L-Isoleucine + 0.00449723 5-Methyltetrahydrofolate + 0.0123785 dCTP + 0.0111147 TTP + 0.0290879 Bactoprenyl diphosphate + 0.00449723 Fe2+ + 0.00449723 fe3 + 0.00449723 ACP + 0.0290879 core oligosaccharide lipid A + 0.010648 phosphatidylethanolamine dioctadecanoyl + 0.010648 Phosphatidylglycerol dioctadecanoyl + 0.00449723 Ubiquinone-8 + 0.0290879 Peptidoglycan polymer (n subunits) + 0.010648 Diisoheptadecanoylphosphatidylethanolamine + 0.010648 Dianteisoheptadecanoylphosphatidylethanolamine + 0.010648 Diisoheptadecanoylphosphatidylglycerol + 0.010648 Dianteisoheptadecanoylphosphatidylglycerol + 0.010648 Stearoylcardiolipin (B. subtilis) + 0.010648 Isoheptadecanoylcardiolipin (B. subtilis) + 0.010648 Anteisoheptadecanoylcardiolipin (B. subtilis) + Protein biosynthesis + DNA replication + RNA transcription -> 40 ADP + 39.9955 Phosphate + 0.602396 PPi + 40 H+ + Biomass + 0.00449723 apo-ACP + 0.0290879 Peptidoglycan polymer (n-1 subunits) | cytosol | - | UNIVERSAL | -
[Acyl-carrier-protein] 4'-pantetheine-phosphohydrolase | H2O + ACP <-> Phosphopantetheine + apo-ACP | cytosol | 3.1.4.14 | GAPFILLING | -
Peptidoglycan subunit synthesis | Undecaprenyl-diphospho-N-acetylmuramoyl--N-acetylglucosamine-L-ala-D-glu-meso-2-6-diaminopimeloyl-D-ala-D-ala + Peptidoglycan polymer (n-1 subunits) <-> Bactoprenyl diphosphate + Peptidoglycan polymer (n subunits) | cytosol | - | INITIALGAPFILLING | -
acyl-CoA dehydrogenase (tetradecanoyl-CoA) | NADH + H+ + (2E)-Tetradecenoyl-CoA -> NAD + Myristoyl-CoA | cytosol | 1.3.99.3 | peg.291 | -
tetradecanoyl-ACP:[acyl-carrier-protein] transferase | CoA + Myristoyl-ACP <-> Myristoyl-CoA + ACP | cytosol | 2.3.1.1 | peg.1551 | -
myristoyl-glycerol-3-phosphate O-acyltransferase | Glycerol-3-phosphate + Myristoyl-CoA -> CoA + 1-tetradecanoyl-sn-glycerol 3-phosphate | cytosol | 2.3.1.15 | peg.1555 and peg.187 | -
1-tetradecanoyl-sn-glycerol 3-phosphate O-acyltransferase (n-C14:0) | Myristoyl-ACP + 1-tetradecanoyl-sn-glycerol 3-phosphate -> ACP + 1,2-ditetradecanoyl-sn-glycerol 3-phosphate | cytosol | 2.3.1.51 | (peg.1994) or (peg.448) | -
2-methylpropionyl-CoA:[acyl-carrier-protein] transferase | Isobutyryl-CoA + ACP <-> CoA + isobutyryl-ACP | cytosol | 2.3.1.0 | peg.1551 | -
2-methylpropionyl-ACP:malonyl-[acyl-carrier-protein] C-acyltransferase (decarboxylating) | H+ + Malonyl-acyl-carrierprotein- + isobutyryl-ACP -> CO2 + ACP + 4-methyl-3-oxo-pentanoyl-ACP | cytosol | 2.3.1.0 | peg.1313 and peg.1553 | -
2-methylbutanoyl-CoA:[acyl-carrier-protein] transferase | 2-Methylbutyryl-CoA + ACP <-> CoA + 2-methylbutyryl-ACP | cytosol | 2.3.1.0 | peg.1551 | -
4-methyl-3-oxo-hexanoyl-ACP:malonyl-[acyl-carrier-protein] C-acyltransferase (decarboxylating) | H+ + Malonyl-acyl-carrierprotein- + 2-methylbutyryl-ACP -> CO2 + ACP + 4-methyl-3-oxo-hexanoyl-ACP | cytosol | 2.3.1.0 | peg.1313 and peg.1553 | -
3-methylbutanoyl-CoA:[acyl-carrier-protein] transferase | Isovaleryl-CoA + ACP <-> CoA + isovaleryl-ACP | cytosol | 2.3.1.0 | peg.1551 | -
3-methylbutanoyl-ACP:malonyl-[acyl-carrier-protein] C-acyltransferase (decarboxylating) | H+ + Malonyl-acyl-carrierprotein- + isovaleryl-ACP -> CO2 + ACP + 5-methyl-3-oxo-hexanoyl-ACP | cytosol | 2.3.1.0 | peg.1313 and peg.1553 | -
14-methyl-pentadecanoyl-ACP:[acyl-carrier-protein] transferase | CoA + 14-methyl-pentadecanoyl-ACP <-> fa6coa + ACP | cytosol | 2.3.1.0 | peg.1551 | -
isohexadecanoyl-1-acylglycerol-3-phosphate O-acyltransferase | fa6coa + 1-isohexadecanoyl-sn-glycerol 3-phosphate -> CoA + 1,2-diisohexadecanoyl-sn-glycerol 3-phosphate | cytosol | 2.3.1.51 | (peg.1994) or (peg.448) | -
isohexadecanoyl-phosphatidate cytidylyltransferase | CTP + 1,2-diisohexadecanoyl-sn-glycerol 3-phosphate <-> PPi + CDP-1,2-diisohexadecanoylglycerol | cytosol | 2.7.7.41 | peg.1381 | -
isohexadecanoyl-CDPdiacylglycerol:sn-glycerol-3-phosphate 3-phosphatidyltransferase | Glycerol-3-phosphate + CDP-1,2-diisohexadecanoylglycerol <-> CMP + Diisohexadecanoylphosphatidylglycerophosphate | cytosol | 2.7.8.5 | peg.1068 | -
isohexadecanoyl-Phosphatidylglycerophosphate phosphohydrolase | H2O + Diisohexadecanoylphosphatidylglycerophosphate -> Phosphate + H+ + Diisohexadecanoylphosphatidylglycerol | cytosol | 3.1.3.27 | peg.1648 | -
isohexadecanoyl-cardiolipin synthase | 2 Diisohexadecanoylphosphatidylglycerol <-> Glycerol + Isohexadecanoylcardiolipin (B. subtilis) | cytosol | - | peg.306 | -
anteisoheptadecanoyl-cardiolipin synthase | 2 Dianteisoheptadecanoylphosphatidylglycerol <-> Glycerol + Anteisoheptadecanoylcardiolipin (B. subtilis) | cytosol | - | peg.306 | -
anteisopentadecanoyl-cardiolipin synthase | 2 Dianteisopentadecanoylphosphatidylglycerol <-> Glycerol + Anteisopentadecanoylcardiolipin (B. subtilis) | cytosol | - | peg.306 | -
isopentadecanoyl-cardiolipin synthase | 2 Diisopentadecanoylphosphatidylglycerol <-> Glycerol + Isopentadecanoylcardiolipin (B. subtilis) | cytosol | - | peg.306 | -
stearoyl-cardiolipin synthase | 2 Phosphatidylglycerol dioctadecanoyl <-> Glycerol + Stearoylcardiolipin (B. subtilis) | cytosol | - | peg.306 | -
isotetradecanoyl-cardiolipin synthase | 2 Diisotetradecanoylphosphatidylglycerol <-> Glycerol + Isotetradecanoylcardiolipin (B. subtilis) | cytosol | - | peg.306 | -
myristoyl-cardiolipin synthase | 2 Phosphatidylglycerol ditetradecanoyl <-> Glycerol + Myristoylcardiolipin (B. subtilis) | cytosol | - | peg.306 | -
palmitoyl-cardiolipin synthase | 2 Phosphatidylglycerol dihexadecanoyl <-> Glycerol + Palmitoylcardiolipin (B. subtilis) | cytosol | - | peg.306 | -
isoheptadecanoyl-cardiolipin synthase | 2 Diisoheptadecanoylphosphatidylglycerol <-> Glycerol + Isoheptadecanoylcardiolipin (B. subtilis) | cytosol | - | peg.306 | -
ATP:glycerol 3-phosphotransferase | ATP + Glycerol <-> ADP + Glycerol-3-phosphate | cytosol | 2.7.1.30 | GAPFILLING | -
glycerol-3-phosphate acyltransferase (C14:1) | Glycerol-3-phosphate + Tetradecenoyl-ACP -> ACP + 1-tetradec-7-enoyl-sn-glycerol 3-phosphate | cytosol | 2.3.1.15 | peg.1555 and peg.187 | -
12-methyl-tridecanoyl-ACP:[acyl-carrier-protein] transferase | CoA + 12-methyl-tridecanoyl-ACP <-> fa1coa + ACP | cytosol | 2.3.1.0 | peg.1551 | -
isotetradecanoyl-glycerol-3-phosphate O-acyltransferase | Glycerol-3-phosphate + fa1coa -> CoA + 1-isotetradecanoyl-sn-glycerol 3-phosphate | cytosol | 2.3.1.15 | peg.1555 and peg.187 | -
isotetradecanoyl-1-acylglycerol-3-phosphate O-acyltransferase | fa1coa + 1-isotetradecanoyl-sn-glycerol 3-phosphate -> CoA + 1,2-diisotetradecanoyl-sn-glycerol 3-phosphate | cytosol | 2.3.1.51 | (peg.1994) or (peg.448) | -
isotetradecanoyl-Diacylglycerol kinase | ATP + 1,2-Diisotetradecanoyl-sn-glycerol <-> ADP + 1,2-diisotetradecanoyl-sn-glycerol 3-phosphate | cytosol | 2.7.1.107 | peg.1075 | -
isotetradecanoyl-phosphatidate cytidylyltransferase | CTP + 1,2-diisotetradecanoyl-sn-glycerol 3-phosphate <-> PPi + CDP-1,2-diisotetradecanoylglycerol | cytosol | 2.7.7.41 | peg.1381 | -
isotetradecanoyl-CDPdiacylglycerol-serine O-phosphatidyltransferase | L-Serine + CDP-1,2-diisotetradecanoylglycerol -> CMP + H+ + Diisotetradecanoylphosphatidylserine | cytosol | 2.7.8.8 | peg.348 | -
isotetradecanoyl-phosphatidylserine decarboxylase | 2 H+ + Diisotetradecanoylphosphatidylserine <-> CO2 + Diisotetradecanoylphosphatidylethanolamine | cytosol | 4.1.1.65 | peg.1064 | -
isotetradecanoyl-CDPdiacylglycerol:sn-glycerol-3-phosphate 3-phosphatidyltransferase | Glycerol-3-phosphate + CDP-1,2-diisotetradecanoylglycerol <-> CMP + Diisotetradecanoylphosphatidylglycerophosphate | cytosol | 2.7.8.5 | peg.1068 | -
isotetradecanoyl-Phosphatidylglycerophosphate phosphohydrolase | H2O + Diisotetradecanoylphosphatidylglycerophosphate -> Phosphate + H+ + Diisotetradecanoylphosphatidylglycerol | cytosol | 3.1.3.27 | peg.1648 | -
hexadecanoyl-ACP:[acyl-carrier-protein] transferase | CoA + hexadecanoyl-acp <-> Palmitoyl-CoA + ACP | cytosol | 2.3.1.2 | peg.1551 | -
palmitoyl-glycerol-3-phosphate O-acyltransferase | Glycerol-3-phosphate + Palmitoyl-CoA -> CoA + 1-hexadecanoyl-sn-glycerol 3-phosphate | cytosol | 2.3.1.15 | peg.1555 and peg.187 | -
palmitoyl-1-acylglycerol-3-phosphate O-acyltransferase | Palmitoyl-CoA + 1-hexadecanoyl-sn-glycerol 3-phosphate -> CoA + 1,2-dihexadecanoyl-sn-glycerol 3-phosphate | cytosol | 2.3.1.51 | (peg.1994) or (peg.448) | -
diacylglycerol kinase (n-C16:0) | ATP + 1,2-Diacyl-sn-glycerol dihexadecanoyl <-> ADP + 1,2-dihexadecanoyl-sn-glycerol 3-phosphate | cytosol | 2.7.1.107 | peg.1075 | -
CDP-diacylglycerol synthetase (n-C16:0) | CTP + 1,2-dihexadecanoyl-sn-glycerol 3-phosphate <-> PPi + CDP-1,2-dihexadecanoylglycerol | cytosol | 2.7.7.41 | peg.1381 | -
Phosphatidylserine syntase (n-C16:0) | L-Serine + CDP-1,2-dihexadecanoylglycerol -> CMP + H+ + phosphatidylserine dihexadecanoyl | cytosol | 2.7.8.8 | peg.348 | -
Phosphatidylserine decarboxylase (n-C16:0) | 2 H+ + phosphatidylserine dihexadecanoyl <-> CO2 + phosphatidylethanolamine dihexadecanoyl | cytosol | 4.1.1.65 | peg.1064 | -
Phospholipase A1 (phosphatidylethanolamine, n-C16:0) (periplasm) | H2O + phosphatidylethanolamine dihexadecanoyl <-> H+ + Palmitate + 2-Acyl-sn-glycero-3-phosphoethanolamine (n-C16:0) | cytosol | 3.1.1.32 | peg.1509 | -
Phospholipase A1 (phosphatidylglycerol, n-C16:0) (periplasm) | H2O + Phosphatidylglycerol dihexadecanoyl <-> H+ + Palmitate + 2-Acyl-sn-glycero-3-phosphoglycerol hexadecanoyl | cytosol | 3.1.1.32 | peg.1509 | -
Phospholipase A1 (phosphatidate, n-C16:0) (periplasm) | H2O + 1,2-dihexadecanoyl-sn-glycerol 3-phosphate <-> H+ + Palmitate + 2-hexadecanoyl-sn-glycerol 3-phosphate | cytosol | 3.1.1.32 | peg.1509 | -
Phospholipase A2 (phosphatidylglycerol, n-C16:0) (periplasm) | H2O + Phosphatidylglycerol dihexadecanoyl <-> H+ + Palmitate + 1-Acyl-sn-glycero-3-phosphoglycerol hexadecanoyl | cytosol | 3.1.1.4 | peg.1509 | -
Phospholipase A2 (phosphatidate, n-C16:0) (periplasm) | H2O + 1,2-dihexadecanoyl-sn-glycerol 3-phosphate <-> H+ + Palmitate + 1-hexadecanoyl-sn-glycerol 3-phosphate | cytosol | 3.1.1.4 | peg.1509 | -
Phospholipase A2 (phosphatidylethanolamine, n-C16:0) (periplasm) | H2O + phosphatidylethanolamine dihexadecanoyl <-> H+ + Palmitate + 1-Acyl-sn-glycero-3-phosphoethanolamine hexadecanoyl | cytosol | 3.1.1.4 | peg.1509 | -
1-hexadecanoyl-sn-glycerol 3-phosphate O-acyltransferase (n-C16:0) | Palmitoyl-ACP + 1-hexadecanoyl-sn-glycerol 3-phosphate -> ACP + 1,2-dihexadecanoyl-sn-glycerol 3-phosphate | cytosol | 2.3.1.51 | (peg.1994) or (peg.448) | -
13-methyl-tetra-decanoyl-ACP:[acyl-carrier-protein] transferase | CoA + 13-methyl-tetra-decanoyl-ACP <-> fa3coa + ACP | cytosol | 2.3.1.0 | peg.1551 | -
isopentadecanoyl-1-acylglycerol-3-phosphate O-acyltransferase | fa3coa + 1-isopentadecanoyl-sn-glycerol 3-phosphate -> CoA + 1,2-diisopentadecanoyl-sn-glycerol 3-phosphate | cytosol | 2.3.1.51 | (peg.1994) or (peg.448) | -
isopentadecanoyl-Diacylglycerol kinase | ATP + 1,2-Diisopentadecanoyl-sn-glycerol <-> ADP + 1,2-diisopentadecanoyl-sn-glycerol 3-phosphate | cytosol | 2.7.1.107 | peg.1075 | -
isopentadecanoyl-phosphatidate cytidylyltransferase | CTP + 1,2-diisopentadecanoyl-sn-glycerol 3-phosphate <-> PPi + CDP-1,2-diisopentadecanoylglycerol | cytosol | 2.7.7.41 | peg.1381 | -
isopentadecanoyl-CDPdiacylglycerol:sn-glycerol-3-phosphate 3-phosphatidyltransferase | Glycerol-3-phosphate + CDP-1,2-diisopentadecanoylglycerol <-> CMP + Diisopentadecanoylphosphatidylglycerophosphate | cytosol | 2.7.8.5 | peg.1068 | -
isopentadecanoyl-Phosphatidylglycerophosphate phosphohydrolase | H2O + Diisopentadecanoylphosphatidylglycerophosphate -> Phosphate + H+ + Diisopentadecanoylphosphatidylglycerol | cytosol | 3.1.3.27 | peg.1648 | -
isopentadecanoyl-CDPdiacylglycerol-serine O-phosphatidyltransferase | L-Serine + CDP-1,2-diisopentadecanoylglycerol -> CMP + H+ + Diisopentadecanoylphosphatidylserine | cytosol | 2.7.8.8 | peg.348 | -
isopentadecanoyl-phosphatidylserine decarboxylase | 2 H+ + Diisopentadecanoylphosphatidylserine <-> CO2 + Diisopentadecanoylphosphatidylethanolamine | cytosol | 4.1.1.65 | peg.1064 | -
isopentadecanoyl-glycerol-3-phosphate O-acyltransferase | Glycerol-3-phosphate + fa3coa -> CoA + 1-isopentadecanoyl-sn-glycerol 3-phosphate | cytosol | 2.3.1.15 | peg.1555 and peg.187 | -
14-methyl-hexa-decanoyl-ACP:[acyl-carrier-protein] transferase | CoA + 14-methyl-hexa-decanoyl-ACP <-> fa12coa + ACP | cytosol | 2.3.1.0 | peg.1551 | -
anteisoheptadecanoyl-1-acylglycerol-3-phosphate O-acyltransferase | fa12coa + 1-anteisoheptadecanoyl-sn-glycerol 3-phosphate -> CoA + 1,2-dianteisoheptadecanoyl-sn-glycerol 3-phosphate | cytosol | 2.3.1.51 | (peg.1994) or (peg.448) | -
anteisoheptadecanoyl-Diacylglycerol kinase | ATP + 1,2-Dianteisoheptadecanoyl-sn-glycerol <-> ADP + 1,2-dianteisoheptadecanoyl-sn-glycerol 3-phosphate | cytosol | 2.7.1.107 | peg.1075 | -
anteisoheptadecanoyl-phosphatidate cytidylyltransferase | CTP + 1,2-dianteisoheptadecanoyl-sn-glycerol 3-phosphate <-> PPi + CDP-1,2-dianteisoheptadecanoylglycerol | cytosol | 2.7.7.41 | peg.1381 | -
anteisoheptadecanoyl-CDPdiacylglycerol-serine O-phosphatidyltransferase | L-Serine + CDP-1,2-dianteisoheptadecanoylglycerol -> CMP + H+ + Dianteisoheptadecanoylphosphatidylserine | cytosol | 2.7.8.8 | peg.348 | -
anteisoheptadecanoyl-phosphatidylserine decarboxylase | 2 H+ + Dianteisoheptadecanoylphosphatidylserine <-> CO2 + Dianteisoheptadecanoylphosphatidylethanolamine | cytosol | 4.1.1.65 | peg.1064 | -
anteisoheptadecanoyl-CDPdiacylglycerol:sn-glycerol-3-phosphate 3-phosphatidyltransferase | Glycerol-3-phosphate + CDP-1,2-dianteisoheptadecanoylglycerol <-> CMP + Dianteisoheptadecanoylphosphatidylglycerophosphate | cytosol | 2.7.8.5 | peg.1068 | -
anteisoheptadecanoyl-Phosphatidylglycerophosphate phosphohydrolase | H2O + Dianteisoheptadecanoylphosphatidylglycerophosphate -> Phosphate + H+ + Dianteisoheptadecanoylphosphatidylglycerol | cytosol | 3.1.3.27 | peg.1648 | -
anteisoheptadecanoyl-glycerol-3-phosphate O-acyltransferase | Glycerol-3-phosphate + fa12coa -> CoA + 1-anteisoheptadecanoyl-sn-glycerol 3-phosphate | cytosol | 2.3.1.15 | peg.1555 and peg.187 | -
12-methyl-tetra-decanoyl-ACP:[acyl-carrier-protein] transferase | CoA + 12-methyl-tetra-decanoyl-ACP <-> fa4coa + ACP | cytosol | 2.3.1.0 | peg.1551 | -
anteisopentadecanoyl-glycerol-3-phosphate O-acyltransferase | Glycerol-3-phosphate + fa4coa -> CoA + 1-anteisopentadecanoyl-sn-glycerol 3-phosphate | cytosol | 2.3.1.15 | peg.1555 and peg.187 | -
anteisopentadecanoyl-1-acylglycerol-3-phosphate O-acyltransferase | fa4coa + 1-anteisopentadecanoyl-sn-glycerol 3-phosphate -> CoA + 1,2-dianteisopentadecanoyl-sn-glycerol 3-phosphate | cytosol | 2.3.1.51 | (peg.1994) or (peg.448) | -
anteisopentadecanoyl-Diacylglycerol kinase | ATP + 1,2-Dianteisopentadecanoyl-sn-glycerol <-> ADP + 1,2-dianteisopentadecanoyl-sn-glycerol 3-phosphate | cytosol | 2.7.1.107 | peg.1075 | -
anteisopentadecanoyl-phosphatidate cytidylyltransferase | CTP + 1,2-dianteisopentadecanoyl-sn-glycerol 3-phosphate <-> PPi + CDP-1,2-dianteisopentadecanoylglycerol | cytosol | 2.7.7.41 | peg.1381 | -
anteisopentadecanoyl-CDPdiacylglycerol-serine O-phosphatidyltransferase | L-Serine + CDP-1,2-dianteisopentadecanoylglycerol -> CMP + H+ + Dianteisopentadecanoylphosphatidylserine | cytosol | 2.7.8.8 | peg.348 | -
anteisopentadecanoyl-phosphatidylserine decarboxylase | 2 H+ + Dianteisopentadecanoylphosphatidylserine <-> CO2 + Dianteisopentadecanoylphosphatidylethanolamine | cytosol | 4.1.1.65 | peg.1064 | -
anteisopentadecanoyl-CDPdiacylglycerol:sn-glycerol-3-phosphate 3-phosphatidyltransferase | Glycerol-3-phosphate + CDP-1,2-dianteisopentadecanoylglycerol <-> CMP + Dianteisopentadecanoylphosphatidylglycerophosphate | cytosol | 2.7.8.5 | peg.1068 | -
anteisopentadecanoyl-Phosphatidylglycerophosphate phosphohydrolase | H2O + Dianteisopentadecanoylphosphatidylglycerophosphate -> Phosphate + H+ + Dianteisopentadecanoylphosphatidylglycerol | cytosol | 3.1.3.27 | peg.1648 | -
15-methyl-hexa-decanoyl-ACP:[acyl-carrier-protein] transferase | CoA + 15-methyl-hexa-decanoyl-ACP <-> fa11coa + ACP | cytosol | 2.3.1.0 | peg.1551 | -
isoheptadecanoyl-1-acylglycerol-3-phosphate O-acyltransferase | fa11coa + 1-isoheptadecanoyl-sn-glycerol 3-phosphate -> CoA + 1,2-diisoheptadecanoyl-sn-glycerol 3-phosphate | cytosol | 2.3.1.51 | (peg.1994) or (peg.448) | -
isoheptadecanoyl-phosphatidate cytidylyltransferase | CTP + 1,2-diisoheptadecanoyl-sn-glycerol 3-phosphate <-> PPi + CDP-1,2-diisoheptadecanoylglycerol | cytosol | 2.7.7.41 | peg.1381 | -
isoheptadecanoyl-CDPdiacylglycerol:sn-glycerol-3-phosphate 3-phosphatidyltransferase | Glycerol-3-phosphate + CDP-1,2-diisoheptadecanoylglycerol <-> CMP + Diisoheptadecanoylphosphatidylglycerophosphate | cytosol | 2.7.8.5 | peg.1068 | -
isoheptadecanoyl-Phosphatidylglycerophosphate phosphohydrolase | H2O + Diisoheptadecanoylphosphatidylglycerophosphate -> Phosphate + H+ + Diisoheptadecanoylphosphatidylglycerol | cytosol | 3.1.3.27 | peg.1648 | -
isoheptadecanoyl-CDPdiacylglycerol-serine O-phosphatidyltransferase | L-Serine + CDP-1,2-diisoheptadecanoylglycerol -> CMP + H+ + Diisoheptadecanoylphosphatidylserine | cytosol | 2.7.8.8 | peg.348 | -
isoheptadecanoyl-phosphatidylserine decarboxylase | 2 H+ + Diisoheptadecanoylphosphatidylserine <-> CO2 + Diisoheptadecanoylphosphatidylethanolamine | cytosol | 4.1.1.65 | peg.1064 | -
isoheptadecanoyl-Diacylglycerol kinase | ATP + 1,2-Diisoheptadecanoyl-sn-glycerol <-> ADP + 1,2-diisoheptadecanoyl-sn-glycerol 3-phosphate | cytosol | 2.7.1.107 | peg.1075 | -
isoheptadecanoyl-glycerol-3-phosphate O-acyltransferase | Glycerol-3-phosphate + fa11coa -> CoA + 1-isoheptadecanoyl-sn-glycerol 3-phosphate | cytosol | 2.3.1.15 | peg.1555 and peg.187 | -
stearyl-ACP:[acyl-carrier-protein] transferase | CoA + Octodecanoyl-ACP <-> strcoa + ACP | cytosol | 2.3.1.3 | peg.1551 | -
stearoyl-1-acylglycerol-3-phosphate O-acyltransferase | strcoa + 1-octadecanoyl-sn-glycerol 3-phosphate -> CoA + 1,2-dioctadecanoyl-sn-glycerol 3-phosphate | cytosol | 2.3.1.51 | (peg.1994) or (peg.448) | -
Phospholipase A2 (phosphatidate, n-C18:0) (periplasm) | H2O + 1,2-dioctadecanoyl-sn-glycerol 3-phosphate <-> H+ + ocdca + 1-octadecanoyl-sn-glycerol 3-phosphate | cytosol | 3.1.1.4 | peg.1509 | -
Phospholipase A2 (phosphatidylglycerol, n-C18:0) (periplasm) | H2O + Phosphatidylglycerol dioctadecanoyl <-> H+ + ocdca + 1-Acyl-sn-glycero-3-phosphoglycerol octadecanoyl | cytosol | 3.1.1.4 | peg.1509 | -
fatty-acid--CoA ligase (octadecanoate) | ATP + CoA + H+ + ocdca -> PPi + AMP + strcoa | cytosol | 6.2.1.3 | (peg.1072) or (peg.218) | -
stearoyl-glycerol-3-phosphate O-acyltransferase | Glycerol-3-phosphate + strcoa -> CoA + 1-octadecanoyl-sn-glycerol 3-phosphate | cytosol | 2.3.1.15 | peg.1555 and peg.187 | -
1-octadecanoyl-sn-glycerol 3-phosphate O-acyltransferase (n-C18:0) | Octadecanoyl-ACP + 1-octadecanoyl-sn-glycerol 3-phosphate -> ACP + 1,2-dioctadecanoyl-sn-glycerol 3-phosphate | cytosol | 2.3.1.51 | (peg.1994) or (peg.448) | -
CDP-diacylglycerol synthetase (n-C18:0) | CTP + 1,2-dioctadecanoyl-sn-glycerol 3-phosphate <-> PPi + CDP-1,2-dioctadecanoylglycerol | cytosol | 2.7.7.41 | peg.1381 | -
Phosphatidylglycerol synthase (n-C18:0) | Glycerol-3-phosphate + CDP-1,2-dioctadecanoylglycerol <-> CMP + Phosphatidylglycerophosphate dioctadecanoyl | cytosol | 2.7.8.5 | peg.1068 | -
phosphatidylglycerol phosphate phosphatase (n-C18:0) | H2O + Phosphatidylglycerophosphate dioctadecanoyl -> Phosphate + H+ + Phosphatidylglycerol dioctadecanoyl | cytosol | 3.1.3.27 | peg.1648 | -
Phospholipase A1 (phosphatidylglycerol, n-C18:0) (periplasm) | H2O + Phosphatidylglycerol dioctadecanoyl <-> H+ + ocdca + 2-Acyl-sn-glycero-3-phosphoglycerol octadecanoyl | cytosol | 3.1.1.32 | peg.1509 | -
Phospholipase A1 (phosphatidate, n-C18:0) (periplasm) | H2O + 1,2-dioctadecanoyl-sn-glycerol 3-phosphate <-> H+ + ocdca + 2-octadecanoyl-sn-glycerol 3-phosphate | cytosol | 3.1.1.32 | peg.1509 | -
Phospholipase A1 (phosphatidylethanolamine, n-C18:0) (periplasm) | H2O + phosphatidylethanolamine dioctadecanoyl <-> H+ + ocdca + 2-Acyl-sn-glycero-3-phosphoethanolamine (n-C18:0) | cytosol | 3.1.1.32 | peg.1509 | -
Phospholipase A2 (phosphatidylethanolamine, n-C18:0) (periplasm) | H2O + phosphatidylethanolamine dioctadecanoyl <-> 3 H+ + ocdca + L-2-Lysophosphatidylethanolamine | cytosol | 3.1.1.4 | peg.1509 | -
Phospholipase A2 (phosphatidylethanolamine, n-C18:1) (periplasm) | H2O + phosphatidylethanolamine dioctadec-11-enoyl <-> H+ + L-2-Lysophosphatidylethanolamine + octadecenoate | cytosol | 3.1.1.4 | peg.1509 | -
Phospholipase A2 (phosphatidate, n-C18:1) (periplasm) | H2O + 1,2-dioctadec-11-enoyl-sn-glycerol 3-phosphate <-> H+ + octadecenoate + 1-octadec-11-enoyl-sn-glycerol 3-phosphate | cytosol | 3.1.1.4 | peg.1509 | -
Phospholipase A2 (phosphatidylglycerol, n-C18:1) (periplasm) | H2O + Phosphatidylglycerol dioctadec-11-enoyl <-> H+ + octadecenoate + 1-Acyl-sn-glycero-3-phosphoglycerol octadec-11-enoyl | cytosol | 3.1.1.4 | peg.1509 | -
fatty-acid--CoA ligase (octadecenoate) | ATP + CoA + H+ + octadecenoate -> PPi + AMP + Octadecenoyl-CoA | cytosol | 6.2.1.3 | (peg.1072) or (peg.218) | -
Phospholipase A1 (phosphatidylglycerol, n-C18:1) (periplasm) | H2O + Phosphatidylglycerol dioctadec-11-enoyl <-> H+ + octadecenoate + 2-Acyl-sn-glycero-3-phosphoglycerol octadec-11-enoyl | cytosol | 3.1.1.32 | peg.1509 | -
Phospholipase A1 (phosphatidylethanolamine, n-C18:1) (periplasm) | H2O + phosphatidylethanolamine dioctadec-11-enoyl <-> H+ + octadecenoate + 2-Acyl-sn-glycero-3-phosphoethanolamine octadec-11-enoyl | cytosol | 3.1.1.32 | peg.1509 | -
Phospholipase A1 (phosphatidate, n-C18:1) (periplasm) | H2O + 1,2-dioctadec-11-enoyl-sn-glycerol 3-phosphate <-> H+ + octadecenoate + 2-octadec-11-enoyl-sn-glycerol 3-phosphate | cytosol | 3.1.1.32 | peg.1509 | -
1-octadec-7-enoyl-sn-glycerol 3-phosphate O-acyltransferase (n-C18:1) | Octadecenoyl-ACP + 1-octadec-11-enoyl-sn-glycerol 3-phosphate -> ACP + 1,2-dioctadec-11-enoyl-sn-glycerol 3-phosphate | cytosol | 2.3.1.51 | (peg.1994) or (peg.448) | -
CDP-diacylglycerol synthetase (n-C18:1) | CTP + 1,2-dioctadec-11-enoyl-sn-glycerol 3-phosphate <-> PPi + CDP-1,2-dioctadec-11-enoylglycerol | cytosol | 2.7.7.41 | peg.1381 | -
Phosphatidylglycerol synthase (n-C18:1) | Glycerol-3-phosphate + CDP-1,2-dioctadec-11-enoylglycerol <-> CMP + Phosphatidylglycerophosphate dioctadec-11-enoyl | cytosol | 2.7.8.5 | peg.1068 | -
phosphatidylglycerol phosphate phosphatase (n-C18:1) | H2O + Phosphatidylglycerophosphate dioctadec-11-enoyl -> Phosphate + H+ + Phosphatidylglycerol dioctadec-11-enoyl | cytosol | 3.1.3.27 | peg.1648 | -
Phosphatidylserine syntase (n-C18:1) | L-Serine + CDP-1,2-dioctadec-11-enoylglycerol -> CMP + H+ + phosphatidylserine dioctadec-11-enoyl | cytosol | 2.7.8.8 | peg.348 | -
Phosphatidylserine decarboxylase (n-C18:1) | 2 H+ + phosphatidylserine dioctadec-11-enoyl <-> CO2 + phosphatidylethanolamine dioctadec-11-enoyl | cytosol | 4.1.1.65 | peg.1064 | -
diacylglycerol kinase (n-C18:1) | ATP + 1,2-Diacyl-sn-glycerol dioctadec-11-enoyl <-> ADP + 1,2-dioctadec-11-enoyl-sn-glycerol 3-phosphate | cytosol | 2.7.1.107 | peg.1075 | -
Phosphatidylserine syntase (n-C18:0) | L-Serine + CDP-1,2-dioctadecanoylglycerol -> CMP + H+ + phosphatidylserine dioctadecanoyl | cytosol | 2.7.8.8 | peg.348 | -
Phosphatidylserine decarboxylase (n-C18:0) | 2 H+ + phosphatidylserine dioctadecanoyl <-> CO2 + phosphatidylethanolamine dioctadecanoyl | cytosol | 4.1.1.65 | peg.1064 | -
diacylglycerol kinase (n-C18:0) | ATP + 1,2-Diacyl-sn-glycerol dioctadecanoyl <-> ADP + 1,2-dioctadecanoyl-sn-glycerol 3-phosphate | cytosol | 2.7.1.107 | peg.1075 | -
Phosphatidylglycerol synthase (n-C16:0) | Glycerol-3-phosphate + CDP-1,2-dihexadecanoylglycerol <-> CMP + Phosphatidylglycerophosphate dihexadecanoyl | cytosol | 2.7.8.5 | peg.1068 | -
phosphatidylglycerol phosphate phosphatase (n-C16:0) | H2O + Phosphatidylglycerophosphate dihexadecanoyl -> Phosphate + H+ + Phosphatidylglycerol dihexadecanoyl | cytosol | 3.1.3.27 | peg.1648 | -
Phospholipase A2 (phosphatidate, n-C14:1) (periplasm) | H2O + 1,2-ditetradec-7-enoyl-sn-glycerol 3-phosphate <-> H+ + tetradecenoate + 1-tetradec-7-enoyl-sn-glycerol 3-phosphate | cytosol | 3.1.1.4 | peg.1509 | -
Phospholipase A1 (phosphatidylglycerol, n-C14:1) (periplasm) | H2O + Phosphatidylglycerol ditetradec-7-enoyl <-> H+ + tetradecenoate + 2-Acyl-sn-glycero-3-phosphoglycerol tetradec-7-enoyl | cytosol | 3.1.1.32 | peg.1509 | -
Phospholipase A1 (phosphatidate, n-C14:1) (periplasm) | H2O + 1,2-ditetradec-7-enoyl-sn-glycerol 3-phosphate <-> H+ + tetradecenoate + 2-tetradec-7-enoyl-sn-glycerol 3-phosphate | cytosol | 3.1.1.32 | peg.1509 | -
Phospholipase A1 (phosphatidylethanolamine, n-C14:1) (periplasm) | H2O + phosphatidylethanolamine ditetradec-7-enoyl <-> H+ + tetradecenoate + 2-Acyl-sn-glycero-3-phosphoethanolamine tetradec-7-enoyl | cytosol | 3.1.1.32 | peg.1509 | -
Phospholipase A2 (phosphatidylethanolamine, n-C14:1) (periplasm) | H2O + phosphatidylethanolamine ditetradec-7-enoyl <-> H+ + tetradecenoate + 1-Acyl-sn-glycero-3-phosphoethanolamine tetradec-7-enoyl | cytosol | 3.1.1.4 | peg.1509 | -
Phospholipase A2 (phosphatidylglycerol, n-C14:1) (periplasm) | H2O + Phosphatidylglycerol ditetradec-7-enoyl <-> H+ + tetradecenoate + 1-Acyl-sn-glycero-3-phosphoglycerol tetradec-7-enoyl | cytosol | 3.1.1.4 | peg.1509 | -
1-tetradec-7-enoyl-sn-glycerol 3-phosphate O-acyltransferase (n-C14:1) | Tetradecenoyl-ACP + 1-tetradec-7-enoyl-sn-glycerol 3-phosphate -> ACP + 1,2-ditetradec-7-enoyl-sn-glycerol 3-phosphate | cytosol | 2.3.1.51 | (peg.1994) or (peg.448) | -
CDP-diacylglycerol synthetase (n-C14:1) | CTP + 1,2-ditetradec-7-enoyl-sn-glycerol 3-phosphate <-> PPi + CDP-1,2-ditetradec-7-enoylglycerol | cytosol | 2.7.7.41 | peg.1381 | -
Phosphatidylserine syntase (n-C14:1) | L-Serine + CDP-1,2-ditetradec-7-enoylglycerol -> CMP + H+ + phosphatidylserine ditetradec-7-enoyl | cytosol | 2.7.8.8 | peg.348 | -
Phosphatidylserine decarboxylase (n-C14:1) | 2 H+ + phosphatidylserine ditetradec-7-enoyl <-> CO2 + phosphatidylethanolamine ditetradec-7-enoyl | cytosol | 4.1.1.65 | peg.1064 | -
Phosphatidylglycerol synthase (n-C14:1) | Glycerol-3-phosphate + CDP-1,2-ditetradec-7-enoylglycerol <-> CMP + Phosphatidylglycerophosphate ditetradec-7-enoyl | cytosol | 2.7.8.5 | peg.1068 | -
phosphatidylglycerol phosphate phosphatase (n-C14:1) | H2O + Phosphatidylglycerophosphate ditetradec-7-enoyl -> Phosphate + H+ + Phosphatidylglycerol ditetradec-7-enoyl | cytosol | 3.1.3.27 | peg.1648 | -
diacylglycerol kinase (n-C14:1) | ATP + 1,2-Diacyl-sn-glycerol ditetradec-7-enoyl <-> ADP + 1,2-ditetradec-7-enoyl-sn-glycerol 3-phosphate | cytosol | 2.7.1.107 | peg.1075 | -
glycerol-3-phosphate acyltransferase (C12:0) | Glycerol-3-phosphate + Dodecanoyl-ACP -> ACP + 1-dodecanoyl-sn-glycerol 3-phosphate | cytosol | 2.3.1.15 | peg.1555 and peg.187 | -
1-tetradecanoyl-sn-glycerol 3-phosphate O-acyltransferase (n-C12:0) | Dodecanoyl-ACP + 1-dodecanoyl-sn-glycerol 3-phosphate -> ACP + 1,2-didodecanoyl-sn-glycerol 3-phosphate | cytosol | 2.3.1.51 | (peg.1994) or (peg.448) | -
CDP-diacylglycerol synthetase (n-C12:0) | CTP + 1,2-didodecanoyl-sn-glycerol 3-phosphate <-> PPi + CDP-1,2-didodecanoylglycerol | cytosol | 2.7.7.41 | peg.1381 | -
Phosphatidylglycerol synthase (n-C12:0) | Glycerol-3-phosphate + CDP-1,2-didodecanoylglycerol <-> CMP + Phosphatidylglycerophosphate didodecanoyl | cytosol | 2.7.8.5 | peg.1068 | -
phosphatidylglycerol phosphate phosphatase (n-C14:0) | H2O + Phosphatidylglycerophosphate didodecanoyl -> Phosphate + H+ + Phosphatidylglycerol didodecanoyl | cytosol | 3.1.3.27 | peg.1648 | -
Phospholipase A2 (phosphatidylglycerol, n-C12:0) (periplasm) | H2O + Phosphatidylglycerol didodecanoyl <-> H+ + ddca + 1-Acyl-sn-glycero-3-phosphoglycerol dodecanoyl | cytosol | 3.1.1.4 | peg.1509 | -
Phospholipase A1 (phosphatidylethanolamine, n-C12:0) (periplasm) | H2O + phosphatidylethanolamine didodecanoyl <-> H+ + ddca + 2-Acyl-sn-glycero-3-phosphoethanolamine dodecanoyl | cytosol | 3.1.1.32 | peg.1509 | -
Phospholipase A2 (phosphatidylethanolamine, n-C12:0) (periplasm) | H2O + phosphatidylethanolamine didodecanoyl <-> H+ + ddca + 1-Acyl-sn-glycero-3-phosphoethanolamine dodecanoyl | cytosol | 3.1.1.4 | peg.1509 | -